8-amino-7-oxononanoate biosynthesis I in an organism or community that the file does not name
Subsystem of bin_207 (David-Lee86/min-com-choc), a genome-scale metabolic model of an organism or community that the file does not name. It holds 11 reactions and 12 genes.

- S-adenosyl-L-methionine + a malonyl-[acp] → a malonyl-[acp] methyl ester + S-adenosyl-L-homocysteine in the cytosol. BioC, encoded by (bin_207_contig14_17776_18582_-) or (bin_207_contig14_17130_17477_-).
- a malonyl-[acp] methyl ester + a malonyl-[acp] + H+ → a 3-oxoglutaryl-[acp] methyl ester + CO2 + a soluble [acyl-carrier protein] in the cytosol. 3-oxo-glutaryl-[acp] methyl ester synthase, encoded by bin_207_contig6_516426_517712_+.
- a 3-oxoglutaryl-[acp] methyl ester + NADPH + H+ → a (3R)-3-hydroxyglutaryl-[acp] methyl ester + NADP+ in the cytosol. 3-oxo-glutaryl-[acp] methyl ester reductase, encoded by (bin_207_contig12_35040_35828_+) or (bin_207_contig6_515103_515843_+) or (bin_207_contig11_4554_5300_-).
- a (3R)-3-hydroxyglutaryl-[acp] methyl ester → a (2E)-enoylglutaryl-[acp] methyl ester + H2O in the cytosol. RXN-11477, encoded by bin_207_contig6_264867_265376_+.
- a (2E)-enoylglutaryl-[acp] methyl ester + NADH + H+ → a glutaryl-[acp] methyl ester + NAD+ in the cytosol. RXN-11478, encoded by (bin_207_contig10_181181_182128_+) or (bin_207_contig6_456394_457293_+).
- a glutaryl-[acp] methyl ester + a malonyl-[acp] + H+ → a 3-oxopimeloyl-[acp] methyl ester + CO2 + a soluble [acyl-carrier protein] in the cytosol. RXN-11479, encoded by bin_207_contig6_516426_517712_+.
- a 3-oxopimeloyl-[acp] methyl ester + NADPH + H+ → a (3R)-3-hydroxypimeloyl-[acp] methyl ester + NADP+ in the cytosol. 3-oxo-pimeloyl-[acp] methyl ester reductase, encoded by (bin_207_contig12_35040_35828_+) or (bin_207_contig6_515103_515843_+) or (bin_207_contig11_4554_5300_-).
- a (3R)-3-hydroxypimeloyl-[acp] methyl ester → a (2E)-enoylpimeloyl-[acp] methyl ester + H2O in the cytosol. RXN-11481, encoded by bin_207_contig6_264867_265376_+.
- a (2E)-enoylpimeloyl-[acp] methyl ester + NADH + H+ → a pimeloyl-[acp] methyl ester + NAD+ in the cytosol. RXN-11482, encoded by (bin_207_contig10_181181_182128_+) or (bin_207_contig6_456394_457293_+).
- a pimeloyl-[acp] methyl ester + H2O → a pimeloyl-[acp] + methanol + H+ in the cytosol. BioH, encoded by bin_207_contig14_18569_19195_-.
- a pimeloyl-[acp] + L-alanine + H+ → (8S)-8-amino-7-oxononanoate + CO2 + a soluble [acyl-carrier protein] in the cytosol. RXN-11484, encoded by (bin_207_contig6_530584_531777_-) or (bin_207_contig14_19192_20370_-).

Genes: bin_207_contig10_181181_182128_+, bin_207_contig6_456394_457293_+, bin_207_contig6_264867_265376_+, bin_207_contig12_35040_35828_+, bin_207_contig6_515103_515843_+, bin_207_contig11_4554_5300_-, bin_207_contig6_530584_531777_-, bin_207_contig14_19192_20370_-, bin_207_contig14_18569_19195_-, bin_207_contig14_17776_18582_-, bin_207_contig14_17130_17477_-, bin_207_contig6_516426_517712_+